# Biosynthesis of secondary metabolites - Klebsiella pneumoniae subsp. pneumoniae KPNIH30 (part 1 of 3)
KEGG pathway kpw01110
Organism: Klebsiella pneumoniae subsp. pneumoniae KPNIH30 (Prokaryotes > Bacteria > Enterobacteria > Klebsiella)
Projected from a reference pathway through KEGG orthologs, so not all of it need apply to this organism.
Class: Pathway map

Heme biosynthesis, plants and bacteria, glutamate => heme (module M00121, complete in this genome):
Step 1: L-Glutamate <=> L-Glutamyl-tRNA(Glu). tRNA(Glu) + L-Glutamate + ATP <=> L-Glutamyl-tRNA(Glu) + Diphosphate + AMP (R05578, EC 6.1.1.17). Catalysed by glutamyl-tRNA synthetase: gltX (KPNIH30_19295).
Step 2: L-Glutamyl-tRNA(Glu) <=> (S)-4-Amino-5-oxopentanoate. L-Glutamyl-tRNA(Glu) + NADPH + H+ <=> (S)-4-Amino-5-oxopentanoate + tRNA(Glu) + NADP+ (R04109, EC 1.2.1.70). Catalysed by glutamyl-tRNA reductase: hemA (KPNIH30_16435).
Step 3: (S)-4-Amino-5-oxopentanoate <=> 5-Aminolevulinate. 5-Aminolevulinate <=> (S)-4-Amino-5-oxopentanoate (R02272, EC 5.4.3.8). Catalysed by glutamate-1-semialdehyde 2,1-aminomutase: KPNIH30_04745.
Step 4: 5-Aminolevulinate <=> Porphobilinogen. 2 5-Aminolevulinate <=> Porphobilinogen + 2 H2O (R00036, EC 4.2.1.24). Catalysed by porphobilinogen synthase: KPNIH30_05450.
Step 5: Porphobilinogen <=> Hydroxymethylbilane. 4 Porphobilinogen + H2O <=> Hydroxymethylbilane + 4 Ammonia (R00084, EC 2.5.1.61). Catalysed by hydroxymethylbilane synthase: hemC (KPNIH30_00815).
Step 6: Hydroxymethylbilane <=> Uroporphyrinogen III. Hydroxymethylbilane <=> Uroporphyrinogen III + H2O (R03165, EC 4.2.1.75). Catalysed by uroporphyrinogen-III synthase: hemD (KPNIH30_00810).
Step 7: Uroporphyrinogen III <=> Coproporphyrinogen III. Uroporphyrinogen III <=> Coproporphyrinogen III + 4 CO2 (R03197, EC 4.1.1.37). Catalysed by uroporphyrinogen decarboxylase: hemE (KPNIH30_01205).
Step 8: Coproporphyrinogen III <=> Protoporphyrinogen IX. Coproporphyrinogen III + Oxygen <=> Protoporphyrinogen IX + 2 CO2 + 2 H2O (R03220, EC 1.3.3.3). Catalysed by coproporphyrinogen III oxidase: KPNIH30_19460. Alternatively: Coproporphyrinogen III + 2 S-Adenosyl-L-methionine <=> Protoporphyrinogen IX + 2 CO2 + 2 L-Methionine + 2 5'-Deoxyadenosine (R06895, EC 1.3.98.3). Catalysed by oxygen-independent coproporphyrinogen III oxidase: KPNIH30_00140.
Step 9: Protoporphyrinogen IX <=> Protoporphyrin. Protoporphyrinogen IX + 3 Quinone <=> Protoporphyrin + 3 Hydroquinone (R09489, EC 1.3.5.3). Catalysed by menaquinone-dependent protoporphyrinogen oxidase: hemG (KPNIH30_01030).
Step 10: Protoporphyrin <=> Heme. Protoporphyrin + Fe2+ <=> Heme + 2 H+ (R00310, EC 4.98.1.1). Catalysed by protoporphyrin/coproporphyrin ferrochelatase: KPNIH30_06175.

Valine/isoleucine biosynthesis, pyruvate => valine / 2-oxobutanoate => isoleucine (module M00019, complete in this genome):
Step 1: Pyruvate <=> (S)-2-Acetolactate. (S)-2-Acetolactate + CO2 <=> 2 Pyruvate (R00226, EC 2.2.1.6). Catalysed by acetolactate synthase I/II/III large subunit: KPNIH30_00625, KPNIH30_04255, KPNIH30_15480, KPNIH30_20910, KPNIH30_22290, KPNIH30_26430; acetolactate synthase I/III small subunit: ilvH (KPNIH30_04260), KPNIH30_26425; acetolactate synthase II small subunit: ilvM (KPNIH30_00630).
Step 2: (S)-2-Acetolactate <=> 3-Hydroxy-3-methyl-2-oxobutanoic acid (R05071, EC 1.1.1.86). Catalysed by ketol-acid reductoisomerase: KPNIH30_00655.
Step 3: 3-Hydroxy-3-methyl-2-oxobutanoic acid <=> (R)-2,3-Dihydroxy-3-methylbutanoate. (R)-2,3-Dihydroxy-3-methylbutanoate + NADP+ <=> 3-Hydroxy-3-methyl-2-oxobutanoic acid + NADPH + H+ (R04440, EC 1.1.1.86). Catalysed by ketol-acid reductoisomerase: KPNIH30_00655.
  Alternative to steps 2-3: (S)-2-Acetolactate => (R)-2,3-Dihydroxy-3-methylbutanoate. (R)-2,3-Dihydroxy-3-methylbutanoate + NADP+ <=> (S)-2-Acetolactate + NADPH + H+ (R04439, EC 1.1.1.86). Catalysed by ketol-acid reductoisomerase: KPNIH30_00655.
Step 4: (R)-2,3-Dihydroxy-3-methylbutanoate <=> 3-Methyl-2-oxobutanoic acid. (R)-2,3-Dihydroxy-3-methylbutanoate <=> 3-Methyl-2-oxobutanoic acid + H2O (R04441, EC 4.2.1.9). Catalysed by dihydroxy-acid dehydratase: KPNIH30_00640.
Step 5: 3-Methyl-2-oxobutanoic acid <=> L-Valine. L-Valine + 2-Oxoglutarate <=> 3-Methyl-2-oxobutanoic acid + L-Glutamate (R01214, EC 2.6.1.42). Catalysed by branched-chain amino acid aminotransferase: KPNIH30_00635.
Step 6: New starting compound: 2-Oxobutanoate <=> (S)-2-Aceto-2-hydroxybutanoate. Pyruvate + 2-Oxobutanoate <=> (S)-2-Aceto-2-hydroxybutanoate + CO2 (R08648, EC 2.2.1.6). Catalysed by acetolactate synthase I/II/III large subunit: KPNIH30_00625, KPNIH30_04255, KPNIH30_15480, KPNIH30_20910, KPNIH30_22290, KPNIH30_26430; acetolactate synthase I/III small subunit: ilvH, KPNIH30_26425; acetolactate synthase II small subunit: ilvM.
Step 7: (S)-2-Aceto-2-hydroxybutanoate <=> (R)-3-Hydroxy-3-methyl-2-oxopentanoate (R05069, EC 1.1.1.86). Catalysed by ketol-acid reductoisomerase: KPNIH30_00655.
Step 8: (R)-3-Hydroxy-3-methyl-2-oxopentanoate <=> (R)-2,3-Dihydroxy-3-methylpentanoate. (R)-2,3-Dihydroxy-3-methylpentanoate + NADP+ <=> (R)-3-Hydroxy-3-methyl-2-oxopentanoate + NADPH + H+ (R05068, EC 1.1.1.86). Catalysed by ketol-acid reductoisomerase: KPNIH30_00655.
Step 9: (R)-2,3-Dihydroxy-3-methylpentanoate <=> (S)-3-Methyl-2-oxopentanoic acid. (R)-2,3-Dihydroxy-3-methylpentanoate <=> (S)-3-Methyl-2-oxopentanoic acid + H2O (R05070, EC 4.2.1.9). Catalysed by dihydroxy-acid dehydratase: KPNIH30_00640.
Step 10: (S)-3-Methyl-2-oxopentanoic acid <=> L-Isoleucine. L-Isoleucine + 2-Oxoglutarate <=> (S)-3-Methyl-2-oxopentanoic acid + L-Glutamate (R02199, EC 2.6.1.42). Catalysed by branched-chain amino acid aminotransferase: KPNIH30_00635.

Histidine biosynthesis, PRPP => histidine (module M00026, complete in this genome):
Step 1: 5-Phospho-alpha-D-ribose 1-diphosphate <=> 1-(5-Phospho-D-ribosyl)-ATP. 1-(5-Phospho-D-ribosyl)-ATP + Diphosphate <=> ATP + 5-Phospho-alpha-D-ribose 1-diphosphate (R01071, EC 2.4.2.17). Catalysed by ATP phosphoribosyltransferase: hisG (KPNIH30_17870).
Step 2: 1-(5-Phospho-D-ribosyl)-ATP <=> Phosphoribosyl-AMP. 1-(5-Phospho-D-ribosyl)-ATP + H2O <=> Phosphoribosyl-AMP + Diphosphate (R04035, EC 3.6.1.31). Catalysed by phosphoribosyl-AMP cyclohydrolase / phosphoribosyl-ATP pyrophosphohydrolase: KPNIH30_17905.
Step 3: Phosphoribosyl-AMP <=> 5-(5-Phospho-D-ribosylaminoformimino)-1-(5-phosphoribosyl)-imidazole-4-carboxamide. Phosphoribosyl-AMP + H2O <=> 5-(5-Phospho-D-ribosylaminoformimino)-1-(5-phosphoribosyl)-imidazole-4-carboxamide (R04037, EC 3.5.4.19). Catalysed by phosphoribosyl-AMP cyclohydrolase / phosphoribosyl-ATP pyrophosphohydrolase: KPNIH30_17905.
Step 4: 5-(5-Phospho-D-ribosylaminoformimino)-1-(5-phosphoribosyl)-imidazole-4-carboxamide <=> N-(5'-Phospho-D-1'-ribulosylformimino)-5-amino-1-(5''-phospho-D-ribosyl)-4-imidazolecarboxamide (R04640, EC 5.3.1.16). Catalysed by phosphoribosylformimino-5-aminoimidazole carboxamide ribotide isomerase: KPNIH30_17895.
Step 5: N-(5'-Phospho-D-1'-ribulosylformimino)-5-amino-1-(5''-phospho-D-ribosyl)-4-imidazolecarboxamide <=> D-erythro-1-(Imidazol-4-yl)glycerol 3-phosphate. N-(5'-Phospho-D-1'-ribulosylformimino)-5-amino-1-(5''-phospho-D-ribosyl)-4-imidazolecarboxamide + L-Glutamine <=> D-erythro-1-(Imidazol-4-yl)glycerol 3-phosphate + 1-(5'-Phosphoribosyl)-5-amino-4-imidazolecarboxamide + L-Glutamate (R04558, EC 4.3.2.10). Catalysed by imidazole glycerol-phosphate synthase subunit HisF: KPNIH30_17900; imidazole glycerol-phosphate synthase subunit HisH: hisH (KPNIH30_17890).
Step 6: D-erythro-1-(Imidazol-4-yl)glycerol 3-phosphate <=> 3-(Imidazol-4-yl)-2-oxopropyl phosphate. D-erythro-1-(Imidazol-4-yl)glycerol 3-phosphate <=> 3-(Imidazol-4-yl)-2-oxopropyl phosphate + H2O (R03457, EC 4.2.1.19). Catalysed by imidazoleglycerol-phosphate dehydratase / histidinol-phosphatase: KPNIH30_17885.
Step 7: 3-(Imidazol-4-yl)-2-oxopropyl phosphate <=> L-Histidinol phosphate. L-Histidinol phosphate + 2-Oxoglutarate <=> 3-(Imidazol-4-yl)-2-oxopropyl phosphate + L-Glutamate (R03243, EC 2.6.1.9). Catalysed by histidinol-phosphate aminotransferase: KPNIH30_17880.
Step 8: L-Histidinol phosphate <=> L-Histidinol. L-Histidinol phosphate + H2O <=> L-Histidinol + Orthophosphate (R03013, EC 3.1.3.15). Catalysed by imidazoleglycerol-phosphate dehydratase / histidinol-phosphatase: KPNIH30_17885.
Step 9: L-Histidinol <=> L-Histidinal. L-Histidinol + NAD+ <=> L-Histidinal + NADH + H+ (R03012, EC 1.1.1.23). Catalysed by histidinol dehydrogenase: hisD (KPNIH30_17875).
Step 10: L-Histidinal <=> L-Histidine. L-Histidinal + H2O + NAD+ <=> L-Histidine + NADH + H+ (R01163, EC 1.1.1.23). Catalysed by histidinol dehydrogenase: hisD.

Riboflavin biosynthesis, plants and bacteria, GTP => riboflavin/FMN/FAD (module M00125, complete in this genome):
Step 1: GTP <=> 2,5-Diamino-6-(5-phospho-D-ribosylamino)pyrimidin-4(3H)-one. GTP + 4 H2O <=> Formate + 2,5-Diamino-6-(5-phospho-D-ribosylamino)pyrimidin-4(3H)-one + 2 Orthophosphate (R00425, EC 3.5.4.25). Catalysed by GTP cyclohydrolase II: ribA (KPNIH30_11365).
Step 2: 2,5-Diamino-6-(5-phospho-D-ribosylamino)pyrimidin-4(3H)-one <=> 5-Amino-6-(5'-phosphoribosylamino)uracil. 2,5-Diamino-6-(5-phospho-D-ribosylamino)pyrimidin-4(3H)-one + H2O <=> 5-Amino-6-(5'-phosphoribosylamino)uracil + Ammonia (R03459, EC 3.5.4.26). Catalysed by diaminohydroxyphosphoribosylaminopyrimidine deaminase / 5-amino-6-(5-phosphoribosylamino)uracil reductase: ribD (KPNIH30_05710).
Step 3: 5-Amino-6-(5'-phosphoribosylamino)uracil <=> 5-Amino-6-(5'-phospho-D-ribitylamino)uracil. 5-Amino-6-(5'-phospho-D-ribitylamino)uracil + NADP+ <=> 5-Amino-6-(5'-phosphoribosylamino)uracil + NADPH + H+ (R03458, EC 1.1.1.193). Catalysed by diaminohydroxyphosphoribosylaminopyrimidine deaminase / 5-amino-6-(5-phosphoribosylamino)uracil reductase: ribD.
Step 4: 5-Amino-6-(5'-phospho-D-ribitylamino)uracil <=> 5-Amino-6-(1-D-ribitylamino)uracil. 5-Amino-6-(5'-phospho-D-ribitylamino)uracil + H2O <=> 5-Amino-6-(1-D-ribitylamino)uracil + Orthophosphate (R07280, EC 3.1.3.104). Catalysed by FMN hydrolase / 5-amino-6-(5-phospho-D-ribitylamino)uracil phosphatase: KPNIH30_08795; FMN hydrolase / 5-amino-6-(5-phospho-D-ribitylamino)uracil phosphatase: KPNIH30_00855.
Step 5: New starting compound: D-Ribulose 5-phosphate <=> L-3,4-Dihydroxybutan-2-one 4-phosphate. D-Ribulose 5-phosphate <=> L-3,4-Dihydroxybutan-2-one 4-phosphate + Formate (R07281, EC 4.1.99.12). Catalysed by 3,4-dihydroxy 2-butanone 4-phosphate synthase: ribB (KPNIH30_23070).
Step 6: 5-Amino-6-(1-D-ribitylamino)uracil + L-3,4-Dihydroxybutan-2-one 4-phosphate <=> 6,7-Dimethyl-8-(D-ribityl)lumazine. 5-Amino-6-(1-D-ribitylamino)uracil + L-3,4-Dihydroxybutan-2-one 4-phosphate <=> 6,7-Dimethyl-8-(D-ribityl)lumazine + 2 H2O + Orthophosphate (R04457, EC 2.5.1.78). Catalysed by 6,7-dimethyl-8-ribityllumazine synthase: ribH (KPNIH30_05715).
Step 7: 6,7-Dimethyl-8-(D-ribityl)lumazine <=> Riboflavin. 2 6,7-Dimethyl-8-(D-ribityl)lumazine <=> Riboflavin + 5-Amino-6-(1-D-ribitylamino)uracil (R00066, EC 2.5.1.9). Catalysed by riboflavin synthase: KPNIH30_15190.
Step 8: Riboflavin <=> FMN. ATP + Riboflavin <=> ADP + FMN (R00549, EC 2.7.1.26). Catalysed by riboflavin kinase / FMN adenylyltransferase: KPNIH30_03910.
Step 9: FMN <=> FAD. ATP + FMN <=> Diphosphate + FAD (R00161, EC 2.7.7.2). Catalysed by riboflavin kinase / FMN adenylyltransferase: KPNIH30_03910.

Menaquinone biosynthesis, chorismate (+ polyprenyl-PP) => menaquinol (module M00116, complete in this genome):
Step 1: Chorismate <=> Isochorismate (R01717, EC 5.4.4.2). Catalysed by isochorismate synthase: KPNIH30_07430; menaquinone-specific isochorismate synthase: KPNIH30_18840.
Step 2: Isochorismate <=> 2-Succinyl-5-enolpyruvyl-6-hydroxy-3-cyclohexene-1-carboxylate. Isochorismate + 2-Oxoglutarate <=> 2-Succinyl-5-enolpyruvyl-6-hydroxy-3-cyclohexene-1-carboxylate + CO2 (R08165, EC 2.2.1.9). Catalysed by 2-succinyl-5-enolpyruvyl-6-hydroxy-3-cyclohexene-1-carboxylate synthase: KPNIH30_18835.
Step 3: 2-Succinyl-5-enolpyruvyl-6-hydroxy-3-cyclohexene-1-carboxylate <=> (1R,6R)-6-Hydroxy-2-succinylcyclohexa-2,4-diene-1-carboxylate. 2-Succinyl-5-enolpyruvyl-6-hydroxy-3-cyclohexene-1-carboxylate <=> (1R,6R)-6-Hydroxy-2-succinylcyclohexa-2,4-diene-1-carboxylate + Pyruvate (R08166, EC 4.2.99.20). Catalysed by 2-succinyl-6-hydroxy-2,4-cyclohexadiene-1-carboxylate synthase: KPNIH30_18830.
Step 4: (1R,6R)-6-Hydroxy-2-succinylcyclohexa-2,4-diene-1-carboxylate <=> 2-Succinylbenzoate. 2-Succinylbenzoate + H2O <=> (1R,6R)-6-Hydroxy-2-succinylcyclohexa-2,4-diene-1-carboxylate (R04031, EC 4.2.1.113). Catalysed by o-succinylbenzoate synthase: KPNIH30_18820.
Step 5: 2-Succinylbenzoate <=> 2-Succinylbenzoyl-CoA. ATP + 2-Succinylbenzoate + CoA <=> AMP + Diphosphate + 2-Succinylbenzoyl-CoA (R04030, EC 6.2.1.26). Catalysed by o-succinylbenzoate---CoA ligase: KPNIH30_18815.
Step 6: 2-Succinylbenzoyl-CoA <=> 1,4-Dihydroxy-2-naphthoyl-CoA. 2-Succinylbenzoyl-CoA <=> 1,4-Dihydroxy-2-naphthoyl-CoA + H2O (R07263, EC 4.1.3.36). Catalysed by naphthoate synthase: KPNIH30_18825.
Step 7: 1,4-Dihydroxy-2-naphthoyl-CoA <=> 1,4-Dihydroxy-2-naphthoate. 1,4-Dihydroxy-2-naphthoyl-CoA + H2O <=> 1,4-Dihydroxy-2-naphthoate + CoA (R07262, EC 3.1.2.28). Catalysed by 1,4-dihydroxy-2-naphthoyl-CoA hydrolase: KPNIH30_16010.
Step 8: 1,4-Dihydroxy-2-naphthoate + all-trans-Polyprenyl diphosphate <=> Demethylmenaquinol. all-trans-Polyprenyl diphosphate + 1,4-Dihydroxy-2-naphthoate <=> Demethylmenaquinol + Diphosphate + CO2 (R10757, EC 2.5.1.74). Catalysed by 1,4-dihydroxy-2-naphthoate polyprenyltransferase: KPNIH30_00405.
Step 9: Demethylmenaquinol <=> Menaquinol. Demethylmenaquinol + S-Adenosyl-L-methionine <=> Menaquinol + S-Adenosyl-L-homocysteine (R09736, EC 2.1.1.163). Catalysed by demethylmenaquinone methyltransferase / 2-methoxy-6-polyprenyl-1,4-benzoquinol methylase: ubiE (KPNIH30_00950).

Ubiquinone biosynthesis, prokaryotes, chorismate (+ polyprenyl-PP) => ubiquinol (module M00117, complete in this genome):
Step 1: Chorismate <=> 4-Hydroxybenzoate. 4-Hydroxybenzoate + Pyruvate <=> Chorismate (R01302, EC 4.1.3.40). Catalysed by chorismate lyase: ubiC (KPNIH30_01455).
Step 2: 4-Hydroxybenzoate + all-trans-Polyprenyl diphosphate <=> 4-Hydroxy-3-polyprenylbenzoate. all-trans-Polyprenyl diphosphate + 4-Hydroxybenzoate <=> 4-Hydroxy-3-polyprenylbenzoate + Diphosphate (R05000, EC 2.5.1.39). Catalysed by 4-hydroxybenzoate polyprenyltransferase: ubiA (KPNIH30_01460).
Step 3: 4-Hydroxy-3-polyprenylbenzoate <=> 2-Polyprenylphenol. 2-Polyprenylphenol + CO2 <=> 4-Hydroxy-3-polyprenylbenzoate (R04985, EC 4.1.1.98). Catalysed by 4-hydroxy-3-polyprenylbenzoate decarboxylase: KPNIH30_00995; flavin prenyltransferase: KPNIH30_19040, KPNIH30_20975.
Step 4: 2-Polyprenylphenol <=> 2-Polyprenyl-6-hydroxyphenol. 2-Polyprenylphenol + NADPH + H+ + Oxygen <=> 2-Polyprenyl-6-hydroxyphenol + NADP+ + H2O (R08768, EC 1.14.13.240). Catalysed by 2-polyprenylphenol 6-hydroxylase: KPNIH30_22190.
Step 5: 2-Polyprenyl-6-hydroxyphenol <=> 2-Polyprenyl-6-methoxyphenol. 2-Polyprenyl-6-hydroxyphenol + S-Adenosyl-L-methionine <=> 2-Polyprenyl-6-methoxyphenol + S-Adenosyl-L-homocysteine (R08769, EC 2.1.1.222). Catalysed by 2-polyprenyl-6-hydroxyphenyl methylase / 3-demethylubiquinone-9 3-methyltransferase: KPNIH30_18725.
Step 6: 2-Polyprenyl-6-methoxyphenol <=> 2-Methoxy-6-all-trans-polyprenyl-1,4-benzoquinol. 2-Polyprenyl-6-methoxyphenol + Oxygen <=> 2-Methoxy-6-all-trans-polyprenyl-1,4-benzoquinol + H2O (R12658, EC 1.14.13.-). Catalysed by 2-octaprenyl-6-methoxyphenol hydroxylase: KPNIH30_22195.
Step 7: 2-Methoxy-6-all-trans-polyprenyl-1,4-benzoquinol <=> 5-Methoxy-2-methyl-3-(all-trans-polyprenyl)benzene-1,4-diol. S-Adenosyl-L-methionine + 2-Methoxy-6-all-trans-polyprenyl-1,4-benzoquinol <=> S-Adenosyl-L-homocysteine + 5-Methoxy-2-methyl-3-(all-trans-polyprenyl)benzene-1,4-diol (R09737, EC 2.1.1.201). Catalysed by demethylmenaquinone methyltransferase / 2-methoxy-6-polyprenyl-1,4-benzoquinol methylase: ubiE.
Step 8: 5-Methoxy-2-methyl-3-(all-trans-polyprenyl)benzene-1,4-diol <=> 3-Demethylubiquinol. 5-Methoxy-2-methyl-3-(all-trans-polyprenyl)benzene-1,4-diol + Reduced acceptor + Oxygen <=> 3-Demethylubiquinol + Acceptor + H2O (R12067, EC 1.14.99.60). Catalysed by 3-demethoxyubiquinol 3-hydroxylase: ubiF (KPNIH30_07825).
Step 9: 3-Demethylubiquinol <=> Ubiquinol. S-Adenosyl-L-methionine + 3-Demethylubiquinol <=> S-Adenosyl-L-homocysteine + Ubiquinol (R12657, EC 2.1.1.64). Catalysed by 2-polyprenyl-6-hydroxyphenyl methylase / 3-demethylubiquinone-9 3-methyltransferase: KPNIH30_18725.

C5 isoprenoid biosynthesis, non-mevalonate pathway (module M00096, complete in this genome):
Step 1: D-Glyceraldehyde 3-phosphate + Pyruvate <=> 1-Deoxy-D-xylulose 5-phosphate. Pyruvate + D-Glyceraldehyde 3-phosphate <=> 1-Deoxy-D-xylulose 5-phosphate + CO2 (R05636, EC 2.2.1.7). Catalysed by 1-deoxy-D-xylulose-5-phosphate synthase: KPNIH30_05740.
Step 2: 1-Deoxy-D-xylulose 5-phosphate <=> 2-C-Methyl-D-erythritol 4-phosphate. 2-C-Methyl-D-erythritol 4-phosphate + NADP+ <=> 1-Deoxy-D-xylulose 5-phosphate + NADPH + H+ (R05688, EC 1.1.1.267). Catalysed by 1-deoxy-D-xylulose-5-phosphate reductoisomerase: KPNIH30_04830.
Step 3: 2-C-Methyl-D-erythritol 4-phosphate <=> 4-(Cytidine 5'-diphospho)-2-C-methyl-D-erythritol. 2-C-Methyl-D-erythritol 4-phosphate + CTP <=> 4-(Cytidine 5'-diphospho)-2-C-methyl-D-erythritol + Diphosphate (R05633, EC 2.7.7.60). Catalysed by 2-C-methyl-D-erythritol 4-phosphate cytidylyltransferase: KPNIH30_21030.
Step 4: 4-(Cytidine 5'-diphospho)-2-C-methyl-D-erythritol <=> 2-Phospho-4-(cytidine 5'-diphospho)-2-C-methyl-D-erythritol. 4-(Cytidine 5'-diphospho)-2-C-methyl-D-erythritol + ATP <=> 2-Phospho-4-(cytidine 5'-diphospho)-2-C-methyl-D-erythritol + ADP (R05634, EC 2.7.1.148). Catalysed by 4-diphosphocytidyl-2-C-methyl-D-erythritol kinase: KPNIH30_16445.
Step 5: 2-Phospho-4-(cytidine 5'-diphospho)-2-C-methyl-D-erythritol <=> 2-C-Methyl-D-erythritol 2,4-cyclodiphosphate. 2-Phospho-4-(cytidine 5'-diphospho)-2-C-methyl-D-erythritol <=> 2-C-Methyl-D-erythritol 2,4-cyclodiphosphate + CMP (R05637, EC 4.6.1.12). Catalysed by 2-C-methyl-D-erythritol 2,4-cyclodiphosphate synthase: ispF (KPNIH30_21025).
Step 6: 2-C-Methyl-D-erythritol 2,4-cyclodiphosphate <=> 1-Hydroxy-2-methyl-2-butenyl 4-diphosphate. 2-C-Methyl-D-erythritol 2,4-cyclodiphosphate + 2 Reduced ferredoxin <=> 1-Hydroxy-2-methyl-2-butenyl 4-diphosphate + H2O + 2 Oxidized ferredoxin (R08689, EC 1.17.7.1). Catalysed by (E)-4-hydroxy-3-methylbut-2-enyl-diphosphate synthase: KPNIH30_19785. Alternatively: 1-Hydroxy-2-methyl-2-butenyl 4-diphosphate + H2O + Oxidized flavodoxin <=> 2-C-Methyl-D-erythritol 2,4-cyclodiphosphate + Reduced flavodoxin (R10859, EC 1.17.7.3). Catalysed by (E)-4-hydroxy-3-methylbut-2-enyl-diphosphate synthase: KPNIH30_19785.
Step 7: 1-Hydroxy-2-methyl-2-butenyl 4-diphosphate <=> Isopentenyl diphosphate. 1-Hydroxy-2-methyl-2-butenyl 4-diphosphate + 2 Reduced ferredoxin + 2 H+ <=> Isopentenyl diphosphate + 2 Oxidized ferredoxin + H2O (R05884, EC 1.17.7.4). Catalysed by 4-hydroxy-3-methylbut-2-en-1-yl diphosphate reductase: ispH (KPNIH30_03930).
Step 8: Isopentenyl diphosphate <=> Dimethylallyl diphosphate (R01123, EC 5.3.3.2). Catalysed by isopentenyl-diphosphate Delta-isomerase: KPNIH30_22080.

Siroheme biosynthesis, glutamyl-tRNA => siroheme (module M00846, complete in this genome):
Step 1: L-Glutamyl-tRNA(Glu) <=> (S)-4-Amino-5-oxopentanoate. Reaction R04109 (hemA), as in step 2 of module M00121.
Step 2: (S)-4-Amino-5-oxopentanoate <=> 5-Aminolevulinate. Reaction R02272 (KPNIH30_04745), as in step 3 of module M00121.
Step 3: 5-Aminolevulinate <=> Porphobilinogen. Reaction R00036 (KPNIH30_05450), as in step 4 of module M00121.
Step 4: Porphobilinogen <=> Hydroxymethylbilane. Reaction R00084 (hemC), as in step 5 of module M00121.
Step 5: Hydroxymethylbilane <=> Uroporphyrinogen III. Reaction R03165 (hemD), as in step 6 of module M00121.
Step 6: Uroporphyrinogen III <=> Precorrin 2. 2 S-Adenosyl-L-methionine + Uroporphyrinogen III <=> 2 S-Adenosyl-L-homocysteine + Precorrin 2 (R03194, EC 2.1.1.107). Catalysed by uroporphyrin-III C-methyltransferase / precorrin-2 dehydrogenase / sirohydrochlorin ferrochelatase: KPNIH30_21060, cysG (KPNIH30_24735); uroporphyrin-III C-methyltransferase: KPNIH30_00805.
Step 7: Precorrin 2 <=> Sirohydrochlorin. Precorrin 2 + NAD+ <=> Sirohydrochlorin + NADH + H+ (R03947, EC 1.3.1.76). Catalysed by uroporphyrin-III C-methyltransferase / precorrin-2 dehydrogenase / sirohydrochlorin ferrochelatase: KPNIH30_21060, cysG.
Step 8: Sirohydrochlorin <=> Siroheme. Siroheme + 2 H+ <=> Fe2+ + Sirohydrochlorin (R02864, EC 4.99.1.4). Catalysed by uroporphyrin-III C-methyltransferase / precorrin-2 dehydrogenase / sirohydrochlorin ferrochelatase: KPNIH30_21060, cysG.

Ubiquinone biosynthesis, O2-independent, prokaryotes, chorismate (+ polyprenyl-PP) => ubiquinol (module M00989, complete in this genome):
Step 1: Chorismate <=> 4-Hydroxybenzoate. Reaction R01302 (ubiC), as in step 1 of module M00117.
Step 2: 4-Hydroxybenzoate + all-trans-Polyprenyl diphosphate <=> 4-Hydroxy-3-polyprenylbenzoate. Reaction R05000 (ubiA), as in step 2 of module M00117.
Step 3: 4-Hydroxy-3-polyprenylbenzoate <=> 2-Polyprenylphenol. Reaction R04985 (KPNIH30_00995, KPNIH30_19040, KPNIH30_20975), as in step 3 of module M00117.
Step 4: 2-Polyprenylphenol <=> 2-Polyprenyl-6-hydroxyphenol. 2-Polyprenylphenol + Prephenate + Acceptor <=> 2-Polyprenyl-6-hydroxyphenol + Phenylpyruvate + CO2 + Reduced acceptor (R13439, EC 1.97.1.15). Catalysed by 2-(all-trans-polyprenyl)phenol 6-hydroxylase (prephenate) UbiU: KPNIH30_23690; 2-(all-trans-polyprenyl)phenol 6-hydroxylase (prephenate) UbiV: KPNIH30_23695.
Step 5: 2-Polyprenyl-6-hydroxyphenol <=> 2-Polyprenyl-6-methoxyphenol. Reaction R08769 (KPNIH30_18725), as in step 5 of module M00117.
Step 6: 2-Polyprenyl-6-methoxyphenol <=> 2-Methoxy-6-all-trans-polyprenyl-1,4-benzoquinol. 2-Polyprenyl-6-methoxyphenol + Prephenate + Acceptor <=> 2-Methoxy-6-all-trans-polyprenyl-1,4-benzoquinol + Phenylpyruvate + CO2 + Reduced acceptor (R13440, EC 1.97.1.15). Catalysed by 2-(all-trans-polyprenyl)phenol 6-hydroxylase (prephenate) UbiU: KPNIH30_23690; 2-(all-trans-polyprenyl)phenol 6-hydroxylase (prephenate) UbiV: KPNIH30_23695.
Step 7: 2-Methoxy-6-all-trans-polyprenyl-1,4-benzoquinol <=> 5-Methoxy-2-methyl-3-(all-trans-polyprenyl)benzene-1,4-diol. Reaction R09737 (ubiE), as in step 7 of module M00117.
Step 8: 5-Methoxy-2-methyl-3-(all-trans-polyprenyl)benzene-1,4-diol <=> 3-Demethylubiquinol. 5-Methoxy-2-methyl-3-(all-trans-polyprenyl)benzene-1,4-diol + Prephenate + Acceptor <=> 3-Demethylubiquinol + Phenylpyruvate + CO2 + Reduced acceptor (R13441, EC 1.97.1.15). Catalysed by 2-(all-trans-polyprenyl)phenol 6-hydroxylase (prephenate) UbiU: KPNIH30_23690; 2-(all-trans-polyprenyl)phenol 6-hydroxylase (prephenate) UbiV: KPNIH30_23695.
Step 9: 3-Demethylubiquinol <=> Ubiquinol. Reaction R12657 (KPNIH30_18725), as in step 9 of module M00117.

Shikimate pathway, phosphoenolpyruvate + erythrose-4P => chorismate (module M00022, complete in this genome):
Step 1: Phosphoenolpyruvate + D-Erythrose 4-phosphate <=> 2-Dehydro-3-deoxy-D-arabino-heptonate 7-phosphate. Phosphoenolpyruvate + D-Erythrose 4-phosphate + H2O <=> 2-Dehydro-3-deoxy-D-arabino-heptonate 7-phosphate + Orthophosphate (R01826, EC 2.5.1.54). Catalysed by 3-deoxy-7-phosphoheptulonate synthase: KPNIH30_08210, KPNIH30_16040, KPNIH30_20185.
Step 2: 2-Dehydro-3-deoxy-D-arabino-heptonate 7-phosphate <=> 3-Dehydroquinate. 2-Dehydro-3-deoxy-D-arabino-heptonate 7-phosphate <=> 3-Dehydroquinate + Orthophosphate (R03083, EC 4.2.3.4). Catalysed by 3-dehydroquinate synthase: aroB (KPNIH30_24765).
Step 3: 3-Dehydroquinate <=> 3-Dehydroshikimate. 3-Dehydroquinate <=> 3-Dehydroshikimate + H2O (R03084, EC 4.2.1.10). Catalysed by 3-dehydroquinate dehydratase I: KPNIH30_04205; 3-dehydroquinate dehydratase II: KPNIH30_24150.
Step 4: 3-Dehydroshikimate <=> Shikimate. Shikimate + NADP+ <=> 3-Dehydroshikimate + NADPH + H+ (R02413, EC 1.1.1.25). Catalysed by shikimate dehydrogenase: KPNIH30_01320, KPNIH30_24365.
Step 5: Shikimate <=> Shikimate 3-phosphate. ATP + Shikimate <=> ADP + Shikimate 3-phosphate (R02412, EC 2.7.1.71). Catalysed by shikimate kinase: KPNIH30_05530, aroK (KPNIH30_24770).
Step 6: Shikimate 3-phosphate <=> 5-O-(1-Carboxyvinyl)-3-phosphoshikimate. Phosphoenolpyruvate + Shikimate 3-phosphate <=> Orthophosphate + 5-O-(1-Carboxyvinyl)-3-phosphoshikimate (R03460, EC 2.5.1.19). Catalysed by 3-phosphoshikimate 1-carboxyvinyltransferase: KPNIH30_09350.
Step 7: 5-O-(1-Carboxyvinyl)-3-phosphoshikimate <=> Chorismate. 5-O-(1-Carboxyvinyl)-3-phosphoshikimate <=> Chorismate + Orthophosphate (R01714, EC 4.2.3.5). Catalysed by chorismate synthase: KPNIH30_19130.

Tryptophan biosynthesis, chorismate => tryptophan (module M00023, complete in this genome):
Step 1: Chorismate <=> Anthranilate. Chorismate + Ammonia <=> Anthranilate + Pyruvate + H2O (R00985, EC 4.1.3.27). Catalysed by anthranilate synthase component I: KPNIH30_11280; anthranilate synthase/phosphoribosyltransferase: KPNIH30_11275. Alternatively: Chorismate + L-Glutamine <=> Anthranilate + Pyruvate + L-Glutamate (R00986, EC 4.1.3.27). Catalysed by anthranilate synthase component I: KPNIH30_11280; anthranilate synthase/phosphoribosyltransferase: KPNIH30_11275.
Step 2: Anthranilate <=> N-(5-Phospho-D-ribosyl)anthranilate. N-(5-Phospho-D-ribosyl)anthranilate + Diphosphate <=> Anthranilate + 5-Phospho-alpha-D-ribose 1-diphosphate (R01073, EC 2.4.2.18). Catalysed by anthranilate synthase/phosphoribosyltransferase: KPNIH30_11275.
Step 3: N-(5-Phospho-D-ribosyl)anthranilate <=> 1-(2-Carboxyphenylamino)-1-deoxy-D-ribulose 5-phosphate (R03509, EC 5.3.1.24). Catalysed by indole-3-glycerol phosphate synthase / phosphoribosylanthranilate isomerase: KPNIH30_11270.
Step 4: 1-(2-Carboxyphenylamino)-1-deoxy-D-ribulose 5-phosphate <=> Indoleglycerol phosphate. 1-(2-Carboxyphenylamino)-1-deoxy-D-ribulose 5-phosphate <=> Indoleglycerol phosphate + CO2 + H2O (R03508, EC 4.1.1.48). Catalysed by indole-3-glycerol phosphate synthase / phosphoribosylanthranilate isomerase: KPNIH30_11270.
Step 5: Indoleglycerol phosphate <=> L-Tryptophan. L-Serine + Indoleglycerol phosphate <=> L-Tryptophan + D-Glyceraldehyde 3-phosphate + H2O (R02722, EC 4.2.1.20). Catalysed by tryptophan synthase alpha chain: KPNIH30_11260; tryptophan synthase beta chain: KPNIH30_11265.

Glyoxylate cycle (module M00012, complete in this genome):
Step 1: Acetyl-CoA + Oxaloacetate <=> Citrate. Citrate + CoA <=> Acetyl-CoA + H2O + Oxaloacetate (R00351, EC 2.3.3.1). Catalysed by citrate synthase: gltA (KPNIH30_06700), gltA (KPNIH30_08045).
Step 2: Citrate <=> cis-Aconitate. Citrate <=> cis-Aconitate + H2O (R01325, EC 4.2.1.3). Catalysed by aconitate hydratase: KPNIH30_11360; aconitate hydratase 2 / 2-methylisocitrate dehydratase: KPNIH30_04480.
Step 3: cis-Aconitate <=> Isocitrate. Isocitrate <=> cis-Aconitate + H2O (R01900, EC 4.2.1.3). Catalysed by aconitate hydratase: KPNIH30_11360; aconitate hydratase 2 / 2-methylisocitrate dehydratase: KPNIH30_04480.
Step 4: Isocitrate <=> Glyoxylate. Isocitrate <=> Succinate + Glyoxylate (R00479, EC 4.1.3.1). Catalysed by isocitrate/methylisocitrate lyase: KPNIH30_01295.
Step 5: Acetyl-CoA + Glyoxylate <=> (S)-Malate. (S)-Malate + CoA <=> Acetyl-CoA + H2O + Glyoxylate (R00472, EC 2.3.3.9). Catalysed by malate synthase: KPNIH30_01290.
Step 6: (S)-Malate <=> Oxaloacetate. (S)-Malate + NAD+ <=> Oxaloacetate + NADH + H+ (R00342, EC 1.1.1.37). Catalysed by malate dehydrogenase: KPNIH30_24050.

Threonine biosynthesis, aspartate => homoserine => threonine (module M00018, complete in this genome):
Step 1: L-Aspartate <=> 4-Phospho-L-aspartate. ATP + L-Aspartate <=> ADP + 4-Phospho-L-aspartate (R00480, EC 2.7.2.4). Catalysed by aspartate kinase: KPNIH30_01375; bifunctional aspartokinase / homoserine dehydrogenase 1: thrA (KPNIH30_03820); bifunctional aspartokinase / homoserine dehydrogenase 2: metL (KPNIH30_00455).
Step 2: 4-Phospho-L-aspartate <=> L-Aspartate 4-semialdehyde. L-Aspartate 4-semialdehyde + Orthophosphate + NADP+ <=> 4-Phospho-L-aspartate + NADPH + H+ (R02291, EC 1.2.1.11). Catalysed by aspartate-semialdehyde dehydrogenase: KPNIH30_14005, KPNIH30_24970.
Step 3: L-Aspartate 4-semialdehyde <=> L-Homoserine. L-Homoserine + NAD+ <=> L-Aspartate 4-semialdehyde + NADH + H+ (R01773, EC 1.1.1.3). Catalysed by bifunctional aspartokinase / homoserine dehydrogenase 1: thrA; bifunctional aspartokinase / homoserine dehydrogenase 2: metL. Alternatively: L-Homoserine + NADP+ <=> L-Aspartate 4-semialdehyde + NADPH + H+ (R01775, EC 1.1.1.3). Catalysed by bifunctional aspartokinase / homoserine dehydrogenase 1: thrA; bifunctional aspartokinase / homoserine dehydrogenase 2: metL.
Step 4: L-Homoserine <=> O-Phospho-L-homoserine. ATP + L-Homoserine <=> ADP + O-Phospho-L-homoserine (R01771, EC 2.7.1.39). Catalysed by homoserine kinase: KPNIH30_03825.
Step 5: O-Phospho-L-homoserine <=> L-Threonine. O-Phospho-L-homoserine + H2O <=> L-Threonine + Orthophosphate (R01466, EC 4.2.3.1). Catalysed by threonine synthase: KPNIH30_03830.

Pantothenate biosynthesis, valine/L-aspartate => pantothenate (module M00119, complete in this genome):
Step 1: L-Valine <=> 3-Methyl-2-oxobutanoic acid. Reaction R01214 (KPNIH30_00635), as in step 5 of module M00019.
Step 2: 3-Methyl-2-oxobutanoic acid <=> 2-Dehydropantoate. 5,10-Methylenetetrahydrofolate + 3-Methyl-2-oxobutanoic acid + H2O <=> Tetrahydrofolate + 2-Dehydropantoate (R01226, EC 2.1.2.11). Catalysed by 3-methyl-2-oxobutanoate hydroxymethyltransferase: panB (KPNIH30_04585).
Step 3: 2-Dehydropantoate <=> (R)-Pantoate. (R)-Pantoate + NADP+ <=> 2-Dehydropantoate + NADPH + H+ (R02472, EC 1.1.1.169). Catalysed by 2-dehydropantoate 2-reductase: KPNIH30_05770, KPNIH30_12295.
Step 4: New starting compound: L-Aspartate <=> beta-Alanine. L-Aspartate <=> beta-Alanine + CO2 (R00489, EC 4.1.1.11). Catalysed by aspartate 1-decarboxylase: KPNIH30_04575.
Step 5: (R)-Pantoate + beta-Alanine <=> Pantothenate. ATP + (R)-Pantoate + beta-Alanine <=> AMP + Diphosphate + Pantothenate (R02473, EC 6.3.2.1). Catalysed by pantoate--beta-alanine ligase: panC (KPNIH30_04580).

Leucine biosynthesis, 2-oxoisovalerate => 2-oxoisocaproate (module M00432, complete in this genome):
Step 1: 3-Methyl-2-oxobutanoic acid + Acetyl-CoA <=> alpha-Isopropylmalate. alpha-Isopropylmalate + CoA <=> Acetyl-CoA + 3-Methyl-2-oxobutanoic acid + H2O (R01213, EC 2.3.3.13). Catalysed by 2-isopropylmalate synthase: KPNIH30_04240, KPNIH30_20550.
